One subsystem of blankName (saracardoso/Metabolic_Models), a genome-scale metabolic model of Homo sapiens: 455 reactions and 65 genes (part 1 of 3).

1. Transport into the Mitochondria (Carnitine)
   ocosatetraenoylcarnitine [cytosol] → ocosatetraenoylcarnitine [mitochondria]
   Genes: SLC25A20 Closed in the default model.

2. Aldehyde Dehydrogenase (Pristanal, NAD)
   H2O + NAD+ + 2(S)-pristanal → 2 H+ + NADH + pristanic acid  (cytosol)
   Genes: ALDH3A2
   Evidence: PMID 11591435, 8528251

3. Fatty-Acid- Coenzyme A Ligase, EC 6.2.1.3
   ATP + CoA + pristanic acid → AMP + PPi + Pristanoyl Coenzyme A  (cytosol)
   Genes: SLC27A2
   Evidence: PMID 11591435

4. Transport into the Mitochondria (Carnitine)
   eicosanoylcarnitine [cytosol] → eicosanoylcarnitine [mitochondria]
   Genes: SLC25A20 Closed in the default model.

5. C160 Transport into the Mitochondria
   L-palmitoylcarnitine [cytosol] → L-palmitoylcarnitine [mitochondria]
   Genes: SLC25A20
   Evidence: PMID 14598172 Closed in the default model.

6. C161 Transport into the Mitochondria, EC 2.3.1.21
   palmitoleoyl-carnitine [cytosol] → palmitoleoyl-carnitine [mitochondria]
   Genes: SLC25A20 Closed in the default model.

7. C180 Transport into the Mitochondria
   stearoylcarnitine [cytosol] → stearoylcarnitine [mitochondria]
   Genes: SLC25A20
   Evidence: PMID 14598172 Closed in the default model.

8. Arachidonic Acid Transport into the Mitochondria
   arachidonyl-carnitine [cytosol] → arachidonyl-carnitine [mitochondria]
   Genes: SLC25A20
   Evidence: PMID 14598172 Closed in the default model.

9. C226 Transport into the Mitochondria
   docosahexaenoylcarnitine [cytosol] → docosahexaenoylcarnitine [mitochondria]
   Evidence: PMID 14598172 Closed in the default model.

10. Transport into the Mitochondria (Carnitine)
   (7Z,10Z,13Z,16Z,19Z)-docosapentaenoylcarnitine [cytosol] → (7Z,10Z,13Z,16Z,19Z)-docosapentaenoylcarnitine [mitochondria]
   Genes: SLC25A20 Closed in the default model.

11. Transport into the Mitochondria (Carnitine), EC 3.5.4.12
   (4Z,7Z,10Z,13Z,16Z)-docosapentaenoylcarnitine [cytosol] → (4Z,7Z,10Z,13Z,16Z)-docosapentaenoylcarnitine [mitochondria]
   Genes: SLC25A20 Closed in the default model.

12. Transport into the Mitochondria (Carnitine)
   eicosatrienoylcarnitine [cytosol] → eicosatrienoylcarnitine [mitochondria]
   Genes: SLC25A20 Closed in the default model.

13. Transport of 2, 6 Dimethylheptanoyl Carnitine, Mitochondrial, EC 2.5.1.1
   2,6-dimethylheptanoyl-carnitine [cytosol] → 2,6-dimethylheptanoyl-carnitine [mitochondria] Closed in the default model.

14. 4, 8 Dimethylnonanoyl Carnitine Transport, Mitochondrial, EC 2.3.1.21
   4,8-dimethylnonanoylcarnitine [cytosol] → 4,8-dimethylnonanoylcarnitine [mitochondria]
   Evidence: PMID 9299016, 9819701 Closed in the default model.

15. Transport of 8Z,11Z,14Z,17Z-Eicosatetraenoylcarnitine, Mitochondrial
   (8Z,11Z,14Z,17Z)-eicosatetraenoylcarnitine [cytosol] → (8Z,11Z,14Z,17Z)-eicosatetraenoylcarnitine [mitochondria]
   Genes: SLC25A20 Closed in the default model.

16. Fatty-Acid- Coenzyme A Ligase, EC 6.2.1.3
   ATP + CoA + elaidate ⇌ (2E)-octadecenoyl-CoA + AMP + PPi  (cytosol)
   Genes: ACSL1
   Evidence: PMID 15292367

17. Carnitine O-Palmitoyltransferase, EC 2.3.1.21
   (2E)-octadecenoyl-CoA + L-carnitine → (9E)-octadecenoylcarnitine + CoA  (cytosol)
   Genes: CPT1A or CPT1C or CPT1B Closed in the default model.

18. Transport of (9E)-Octadecenoylcarnitine, Mitochondrial, EC 2.3.1.21
   (9E)-octadecenoylcarnitine [cytosol] → (9E)-octadecenoylcarnitine [mitochondria]
   Genes: SLC25A20 Closed in the default model.

19. Carnitine Transferase, EC 2.6.1.1
   (9E)-octadecenoylcarnitine + CoA → (2E)-octadecenoyl-CoA + L-carnitine  (mitochondria)
   Genes: CPT2 Closed in the default model.

20. Beta Oxidation Fatty Acid, EC 4.2.1.74
   (2E)-octadecenoyl-CoA + 5 CoA + 4 FAD + 5 H2O + 5 NAD+ → 5 acetyl-CoA + 4 FADH2 + 5 H+ + 5 NADH + octanoyl-CoA  (mitochondria)
   Genes: ACADM or ACADS Closed in the default model.

21. Acetyl Coenzyme A C-Acyltransferase, EC 2.3.1.16
   CoA + 3-Oxo-Cis-8-Tetradecenoyl Coenzyme A ⇌ acetyl-CoA + Cis-6-Dodecenoyl Coenzyme A  (mitochondria)
   Genes: HADHA or HADHB or ACAA2
   Evidence: PMID 10407780, 7775433

22. Acyl Coenzyme A Oxidase, EC 1.3.3.6
   O2 + Cis-6-Dodecenoyl Coenzyme A → H2O2 + trans,cis-lauro-2,6-dienoyl-CoA  (mitochondria)
   Genes: ACOX1
   Evidence: PMID 11356164, 7775433

23. Beta Oxidation of Med/Long Chain Fatty Acid, EC 1.3.99.3
   3 CoA + 3 FAD + 3 H2O + 3 NAD+ + octanoyl-CoA → 4 acetyl-CoA + 3 FADH2 + 3 H+ + 3 NADH  (mitochondria)
   Genes: ACADM or ACADS
   Evidence: PMID 2565344, 3035565 Closed in the default model.

24. Trans-Oct-2-Enoyl Coenzyme A Reductase, EC 1.3.1.38
   NADP+ + octanoyl-CoA ⇌ (2E)-octenoyl-CoA + H+ + NADPH  (mitochondria)
   Genes: PECR or MECR
   Evidence: PMID 12654921

25. Acyl-CoA Oxidase, EC 1.3.3.6
   octanoyl-CoA + ubiquinone → (2E)-octenoyl-CoA + ubiquinol  (mitochondria)
   Genes: ACOX3 or ACOX1
   Evidence: PMID 17603022, 1774065, 3597357, 6240978, 7876265 Closed in the default model.

26. Fatty Acid Beta Oxidation (C8->C6), Mitochondrial
   CoA + FAD + H2O + NAD+ + octanoyl-CoA → acetyl-CoA + FADH2 + H+ + hexanoyl-CoA + NADH  (mitochondria)
   Genes: ACADM and ECHS1 and HADH and ACAA2
   Evidence: PMID 20195903, 20490924, 17143551

27. Acyl-CoA Oxidase, EC 1.3.3.6
   hexanoyl-CoA + ubiquinone → (2E)-hexenoyl-CoA + ubiquinol  (mitochondria)
   Genes: ACOX3 or ACOX1
   Evidence: PMID 17603022, 1774065, 3597357, 6240978, 7876265 Closed in the default model.

28. Trans-Hex-2-Enoyl Coenzyme A Reductase, EC 1.3.1.38
   (2E)-hexenoyl-CoA + H+ + NADPH → hexanoyl-CoA + NADP+  (mitochondria)
   Genes: PECR or MECR
   Evidence: PMID 12654921 Closed in the default model.

29. Fatty Acid Beta Oxidation (C6->C4), Mitochondrial
   CoA + FAD + H2O + hexanoyl-CoA + NAD+ → acetyl-CoA + butyryl-CoA + FADH2 + H+ + NADH  (mitochondria)
   Genes: ACADM and ECHS1 and HADH and ACAA2
   Evidence: PMID 20195903, 20490924, 17143551

30. Fatty Acid Beta Oxidation (C4->C2), Mitochondrial
   butyryl-CoA + CoA + FAD + H2O + NAD+ → 2 acetyl-CoA + FADH2 + H+ + NADH  (mitochondria)
   Genes: ACADS and ECHS1 and HADH and ACAA2
   Evidence: PMID 20195903, 20490924, 17143551

31. Acyl-Coenzyme A Hydrolase, Mitochondrial
   H2O + hexanoyl-CoA → CoA + H+ + Hexanoate (N-C6:0)  (mitochondria) Closed in the default model.

32. Fatty Acid Beta Oxidation (C6:1->C4:0), Mitochondrial
   (2E)-hexenoyl-CoA + CoA + H2O + NAD+ → acetyl-CoA + butyryl-CoA + H+ + NADH  (mitochondria)
   Genes: ECHS1 and HADH and ACAA2
   Evidence: PMID 20195903, 20490924, 17143551

33. Active Transport
   L-carnitine [mitochondria] + propanoyl-CoA [cytosol] → L-carnitine [cytosol] + propanoyl-CoA [mitochondria]
   Evidence: PMID 12133002, 4475632, 5810070 Closed in the default model.

34. Carnitine O-Palmitoyltransferase, EC 2.3.1.21
   L-carnitine + (2E)-hexadecenoyl-CoA ⇌ CoA + hexadecenoylcarnitine(9)  (cytosol)
   Genes: CPT1A or CPT1C or CPT1B

35. C161 Transport into the Mitochondria, EC 2.3.1.21
   hexadecenoylcarnitine(9) [cytosol] → hexadecenoylcarnitine(9) [mitochondria]
   Genes: SLC25A20 Closed in the default model.

36. C161 Transport into the Mitochondria, EC 2.3.1.21
   CoA + hexadecenoylcarnitine(9) → (2E)-hexadecenoyl-CoA + L-carnitine  (mitochondria)
   Genes: CPT2 Closed in the default model.

37. Beta Oxidation Fatty Acid, EC 4.2.1.74
   (2E)-hexadecenoyl-CoA + 4 CoA + 3 FAD + 4 H2O + 4 NAD+ → 4 acetyl-CoA + 3 FADH2 + 4 H+ + 4 NADH + octanoyl-CoA  (mitochondria)
   Genes: ACADM or ACADS Closed in the default model.

38. Trans-Hexadec-2-Enoyl Coenzyme A Reductase, EC 1.3.1.38
   NADP+ + palmitoyl-CoA ⇌ (2E)-hexadecenoyl-CoA + H+ + NADPH  (mitochondria)
   Genes: PECR or MECR
   Evidence: PMID 12654921

39. Transport of 11-Octadecenoyl Carnitine into the Mitochondrial Matrix
   CoA + 11-Octadecenoyl Carnitine ⇌ L-carnitine + 11-Octadecenoyl Coenzyme A  (mitochondria)
   Genes: CPT2

40. Beta Oxidation Fatty Acid, EC 4.2.1.74
   5 CoA + 4 FAD + 5 H2O + 5 NAD+ + 11-Octadecenoyl Coenzyme A → 5 acetyl-CoA + 4 FADH2 + 5 H+ + 5 NADH + octanoyl-CoA  (mitochondria)
   Genes: ACADM or ACADS Closed in the default model.

41. Fatty Acid Beta Oxidation (C18:1->C16:1), Mitochondrial
   CoA + FAD + H2O + NAD+ + 11-Octadecenoyl Coenzyme A → acetyl-CoA + FADH2 + H+ + NADH + palmitoleoyl-CoA  (mitochondria)
   Genes: ACADVL and HADHA and HADHB
   Evidence: PMID 20195903, 20490924, 17143551

42. Beta Oxidation Fatty Acid, EC 4.2.1.74
   4 CoA + 3 FAD + 4 H2O + 4 NAD+ + palmitoleoyl-CoA → 4 acetyl-CoA + 3 FADH2 + 4 H+ + 4 NADH + octanoyl-CoA  (mitochondria)
   Genes: ACADM or ACADS Closed in the default model.

43. Fatty Acid Beta Oxidation (C16:1->C14:1), Mitochondrial
   CoA + FAD + H2O + NAD+ + palmitoleoyl-CoA → acetyl-CoA + FADH2 + H+ + NADH + 7-Tetradecenoyl Coenzyme A  (mitochondria)
   Genes: ACADVL and HADHA and HADHB
   Evidence: PMID 20195903, 20490924, 17143551

44. Fatty Acid Beta Oxidation (C14:1->C12:1), Mitochondrial
   CoA + FAD + H2O + NAD+ + 7-Tetradecenoyl Coenzyme A → acetyl-CoA + FADH2 + H+ + NADH + 5-Dodecenoyl Coenzyme A  (mitochondria)
   Genes: ACADVL and HADHA and HADHB
   Evidence: PMID 20195903, 20490924, 17143551

45. Fatty Acid Beta Oxidation (C12:1->C10:1), Mitochondrial
   CoA + FAD + H2O + NAD+ + 5-Dodecenoyl Coenzyme A → acetyl-CoA + FADH2 + H+ + NADH + trans-3-decenoyl-CoA  (mitochondria)
   Genes: ACADM and ECHS1 and HADH and ACAA2
   Evidence: PMID 20195903, 20490924, 17143551

46. Fatty Acid Beta Oxidation (C14:1->C14:1Oh), Mitochondrial
   FAD + H2O + 7-Tetradecenoyl Coenzyme A → FADH2 + 3-Hydroxy Tetradecenoyl-7 Coenzyme A  (mitochondria)
   Genes: ACADVL and HADHA
   Evidence: PMID 21281499

47. Transport of 3-Hydroxytetradecenoyl Coenzyme A from Mitochondria into Cytosol
   3-Hydroxy Tetradecenoyl-7 Coenzyme A [mitochondria] ⇌ 3-Hydroxy Tetradecenoyl-7 Coenzyme A [cytosol]
   Genes: DBI
   Evidence: PMID 20511713, 11859412, 16908521, 8001684

48. Production of 3-Hydroxytetradecenoyl Carnitine
   L-carnitine + 3-Hydroxy Tetradecenoyl-7 Coenzyme A ⇌ CoA + 3-Hydroxy Tetradecenoyl-7-Carnitine  (cytosol)
   Genes: CPT1A or CPT1C or CPT1B
   Evidence: PMID 21281499

49. Excretion of 3-Hydroxy Tetradecenoyl-7-Carnitine
   3-Hydroxy Tetradecenoyl-7-Carnitine [cytosol] → 3-Hydroxy Tetradecenoyl-7-Carnitine [extracellular]
   Evidence: PMID 21281499 Closed in the default model.

50. Production of 3-Hydroxyhexadecenoylcoa
   FAD + H2O + palmitoleoyl-CoA → FADH2 + 3-Hydroxyhexadecenoyl Coenzyme A  (mitochondria)
   Genes: ACADVL and HADHA
   Evidence: PMID 9510849, 10657369

51. Transport of 3-Hydroxyhexadecenoylcoa from Mitochondria into the Cytosol
   3-Hydroxyhexadecenoyl Coenzyme A [mitochondria] ⇌ 3-Hydroxyhexadecenoyl Coenzyme A [cytosol]
   Genes: DBI
   Evidence: PMID 20511713, 11859412, 16908521, 8001684

52. Production of 3-Hydroxyhexadecenoylcarnitine
   L-carnitine + 3-Hydroxyhexadecenoyl Coenzyme A ⇌ CoA + 3-Hydroxyhexadecenoylcarnitine  (cytosol)
   Genes: CPT1A or CPT1C or CPT1B
   Evidence: PMID 15794660

53. Transport of 3-Hydroxyhexadecenoyl Carnitine into Extra Cellular Space
   3-Hydroxyhexadecenoylcarnitine [cytosol] → 3-Hydroxyhexadecenoylcarnitine [extracellular]
   Evidence: PMID 19720082 Closed in the default model.

54. Transport of Octadecenoyl Coenzyme A into Mitochondrial Matrix, EC 2.3.1.21
   L-carnitine + oleoyl-CoA ⇌ CoA + octadecenoylcarnitine(5)  (cytosol)
   Genes: CPT1A or CPT1C or CPT1B
   Evidence: PMID 1988962

55. C181 Transport into the Mitochondria, EC 2.3.1.21
   octadecenoylcarnitine(5) [cytosol] → octadecenoylcarnitine(5) [mitochondria]
   Genes: SLC25A20
   Evidence: PMID 14598172 Closed in the default model.

56. Transport of Octadecenoyl Coenzyme A into Mitochondrial Matrix, EC 2.3.1.21
   CoA + octadecenoylcarnitine(5) → L-carnitine + oleoyl-CoA  (mitochondria)
   Genes: CPT2
   Evidence: PMID 1528846, 1988962 Closed in the default model.

57. Beta Oxidation Fatty Acid, EC 4.2.1.74
   5 CoA + 4 FAD + 5 H2O + 5 NAD+ + oleoyl-CoA → 5 acetyl-CoA + 4 FADH2 + 5 H+ + 5 NADH + octanoyl-CoA  (mitochondria)
   Genes: ACADM or ACADS

58. Carnitine Octadecenoyl Transferase
   CoA + octadecenoylcarnitine(5) → L-carnitine + oleoyl-CoA  (cytosol)
   Evidence: PMID 21749716 Closed in the default model.

59. Carnitine O-Palmitoyltransferase, EC 2.3.1.21
   L-carnitine + linolenoyl-CoA → CoA + Alpha-Linolenyl Carnitine  (cytosol)
   Genes: CPT1A or CPT1C or CPT1B Closed in the default model.

60. Transport into the Mitochondria (Carnitine)
   Alpha-Linolenyl Carnitine [cytosol] → Alpha-Linolenyl Carnitine [mitochondria]
   Genes: SLC25A20 Closed in the default model.

61. Carnitine Transferase
   CoA + Alpha-Linolenyl Carnitine → L-carnitine + linolenoyl-CoA  (mitochondria)
   Genes: CPT2 Closed in the default model.

62. Beta Oxidation of Fatty Acid, EC 4.2.1.74
   5 CoA + 2 FAD + 5 H2O + linolenoyl-CoA + 5 NAD+ → 5 acetyl-CoA + 2 FADH2 + 5 H+ + 5 NADH + octanoyl-CoA  (mitochondria)
   Genes: ACADM or ACADS Closed in the default model.

63. Fatty Acid Beta Oxidation (C18:3->C16:3), Mitochondrial
   CoA + FAD + H2O + linolenoyl-CoA + NAD+ → acetyl-CoA + FADH2 + H+ + NADH + 7,10,13-Hexadecatrienoyl Coenzyme A  (mitochondria)
   Genes: ACADVL and HADHA and HADHB
   Evidence: PMID 20195903, 20490924, 17143551

64. Fatty Acid Beta Oxidation (C16:3->C14:3), Mitochondrial
   CoA + FAD + H2O + NAD+ + 7,10,13-Hexadecatrienoyl Coenzyme A → acetyl-CoA + FADH2 + H+ + NADH + 5,8,11-Tetradecatrienoyl Coenzyme A  (mitochondria)
   Genes: ACADVL and HADHA and HADHB
   Evidence: PMID 20195903, 20490924, 17143551

65. Fatty Acid Beta Oxidation (C14:3->C12:3), Mitochondrial
   CoA + FAD + H2O + NAD+ + 5,8,11-Tetradecatrienoyl Coenzyme A → acetyl-CoA + FADH2 + H+ + NADH + 3,6,9-Dodecatrienoyl Coenzyme A  (mitochondria)
   Genes: ACADVL and HADHA and HADHB
   Evidence: PMID 20195903, 20490924, 17143551

66. Isomerization (C12:3), Mitochondrial
   3,6,9-Dodecatrienoyl Coenzyme A → 2,6,9-Dodecatrienoyl Coenzyme A  (mitochondria)
   Genes: ECI1
   Evidence: PMID 15351645

67. Fatty Acid Beta Oxidation (C12:3->C10:2), Mitochondrial
   CoA + H2O + NAD+ + 2,6,9-Dodecatrienoyl Coenzyme A → acetyl-CoA + H+ + NADH + 4,7-Decadienoyl Coenzyme A  (mitochondria)
   Genes: ECHS1 and HADH and ACAA2
   Evidence: PMID 20195903, 20490924, 17143551

68. Fatty Acid Beta Oxidation (C10:2->C10:3), Mitochondrial
   FAD + 4,7-Decadienoyl Coenzyme A → FADH2 + 2,4,7-Decatrienoyl Coenzyme A  (mitochondria)
   Genes: ACADM
   Evidence: PMID 15337167

69. Fatty Acid Beta Oxidation (C10:3->C10:2), Mitochondrial
   H+ + NADPH + 2,4,7-Decatrienoyl Coenzyme A → NADP+ + 3,7-Decadienoyl Coenzyme A  (mitochondria)
   Genes: DECR1
   Evidence: PMID 7818482

70. Isomerization (C10:2), Mitochondrial
   3,7-Decadienoyl Coenzyme A → 2,7-Decadienoyl Coenzyme A  (mitochondria)
   Genes: ECI1
   Evidence: PMID 15351645

71. Fatty Acid Beta Oxidation (C10:2->C8:1), Mitochondrial
   CoA + H2O + NAD+ + 2,7-Decadienoyl Coenzyme A → acetyl-CoA + H+ + NADH + 5-Octenoyl Coenzyme A  (mitochondria)
   Genes: ECHS1 and HADH and ACAA2
   Evidence: PMID 20195903, 20490924, 17143551

72. Fatty Acid Beta Oxidation (C8:1->C6:1), Mitochondrial
   CoA + FAD + H2O + NAD+ + 5-Octenoyl Coenzyme A → acetyl-CoA + FADH2 + H+ + NADH + 3-Hexenoyl Coenzyme A  (mitochondria)
   Genes: ACADM and ECHS1 and HADH and ACAA2
   Evidence: PMID 20195903, 20490924, 17143551

73. Isomerization (C6:1), Mitochondrial
   3-Hexenoyl Coenzyme A → (2E)-hexenoyl-CoA  (mitochondria)
   Genes: ECI1
   Evidence: PMID 15351645

74. Hydrolysis of 7, 10, 13-Hexadecatrienoylcoa to 7, 10, 13-Hexadecatrienoic Acid, EC 3.1.2.2
   H2O + 7,10,13-Hexadecatrienoyl Coenzyme A → CoA + H+ + (Z,Z,Z)-7,10,13-Hexadecatrienoic Acid  (mitochondria)
   Genes: ACOT7 or ACOT8 or ACOT13 or ACOT2
   Evidence: PMID 11755680 Closed in the default model.

75. Production of Decanoylcarnitine
   decanoyl-CoA + L-carnitine ⇌ CoA + Decanoyl Carnitine  (cytosol)
   Genes: CPT1A or CPT1C or CPT1B
   Evidence: PMID 18767270, 18075239

76. Transport of Decanoyl Carnitine into Extra Cellular Space
   Decanoyl Carnitine [cytosol] → Decanoyl Carnitine [extracellular]
   Evidence: PMID 19720082 Closed in the default model.

77. Production of Sebacoylcarnitine
   L-carnitine + Sebacoyl Coenzyme A → CoA + Sebacoyl Carnitine  (cytosol)
   Genes: CPT1A or CPT1C or CPT1B
   Evidence: PMID 20173117 Closed in the default model.

78. Transport of Sebacoyl Carnitine into Extra Cellular Space
   Sebacoyl Carnitine [cytosol] → Sebacoyl Carnitine [extracellular]
   Evidence: PMID 6959231, 3119938 Closed in the default model.

79. Production of 3-Ohdecanoylcarnitinec
   L-carnitine + (S)-hydroxydecanoyl-CoA ⇌ CoA + 3-Hydroxydecanoylcarnitine  (cytosol)
   Genes: CPT1A or CPT1C or CPT1B
   Evidence: PMID 10657396, 15794660

80. Transport of 3-Hydroxydecanoyl Carnitine into Extra Cellular Space
   3-Hydroxydecanoylcarnitine [cytosol] → 3-Hydroxydecanoylcarnitine [extracellular]
   Evidence: PMID 19720082 Closed in the default model.

81. Production of Dodecanoylcarnitine
   lauroyl-CoA + L-carnitine → CoA + Lauroyl Carnitine  (cytosol)
   Genes: CPT1A or CPT1C or CPT1B
   Evidence: PMID 12828998, 9498103, 3955080 Closed in the default model.

82. Transport of Lauroyl Carnitine into Extra Cellular Space
   Lauroyl Carnitine [cytosol] → Lauroyl Carnitine [extracellular]
   Evidence: PMID 21463612, 12828998, 9498103, 20026021 Closed in the default model.

83. Production of 3-Ohdodecanoylcarnitinec
   L-carnitine + (S)-3-hydroxydodecanoyl-CoA ⇌ CoA + 3-Hydroxydodecanoylcarnitine  (cytosol)
   Genes: CPT1A or CPT1C or CPT1B
   Evidence: PMID 10657396, 15794660

84. Transport of 3-Hydroxydodecanoyl Carnitine into Extra Cellular Space
   3-Hydroxydodecanoylcarnitine [cytosol] → 3-Hydroxydodecanoylcarnitine [extracellular]
   Evidence: PMID 15535801 Closed in the default model.

85. Production of Myristoylcarnitine
   L-carnitine + myristoyl-CoA → CoA + tetradecanoylcarnitine  (cytosol)
   Genes: CPT1A or CPT1C or CPT1B
   Evidence: PMID 19137688, 15653102, 12403251 Closed in the default model.

86. Production of Tetradecadienoylcarnitine
   L-carnitine + Tetradecadienoyl Coenzyme A → CoA + Tetradecadienoyl Carnitine  (cytosol)
   Genes: CPT1A or CPT1C or CPT1B
   Evidence: PMID 11433098 Closed in the default model.

87. Transport of Tetradecadienoyl Carnitine into Extra Cellular Space
   Tetradecadienoyl Carnitine [cytosol] → Tetradecadienoyl Carnitine [extracellular]
   Evidence: PMID 19720082 Closed in the default model.

88. Production of 3-Hydroxytetradeca Dienoyl Carnitine
   L-carnitine + 3-Hydroxy Trans5,8Tetradecadienoyl Coenzyme A ⇌ CoA + 3-Hydroxy Trans5,8Tetradecadienoyl Carnitine  (cytosol)
   Genes: CPT1A or CPT1C or CPT1B
   Evidence: PMID 21281499

89. Excretion of 3-Hydroxy Trans5,8Tetradecadienoyl Carnitine
   3-Hydroxy Trans5,8Tetradecadienoyl Carnitine [cytosol] → 3-Hydroxy Trans5,8Tetradecadienoyl Carnitine [extracellular]
   Evidence: PMID 21281499 Closed in the default model.

90. Production of 3-Hydroxytetradecanoylcarnitine
   L-carnitine + (S)-3-hydroxytetradecanoyl-CoA ⇌ CoA + 3-Hydroxy-Tetradecanoyl Carnitine  (cytosol)
   Genes: CPT1A or CPT1C or CPT1B
   Evidence: PMID 15896654

91. Transport of 3-Hydroxy-Tetradecanoyl Carnitine into Extra Cellular Space
   3-Hydroxy-Tetradecanoyl Carnitine [cytosol] → 3-Hydroxy-Tetradecanoyl Carnitine [extracellular]
   Evidence: PMID 20583174 Closed in the default model.

92. Production of 3-Hydroxy Hexadecadienoyl Carnitine
   L-carnitine + 3-Hydroxy Trans7,10-Hexadecadienoyl Coenzyme A ⇌ CoA + 3-Hydroxy Trans7,10-Hexadecadienoyl Carnitine  (cytosol)
   Genes: CPT1A or CPT1C or CPT1B
   Evidence: PMID 21281499

93. Excretion of 3-Hydroxy Trans7,10-Hexadecadienoyl Carnitine
   3-Hydroxy Trans7,10-Hexadecadienoyl Carnitine [cytosol] → 3-Hydroxy Trans7,10-Hexadecadienoyl Carnitine [extracellular]
   Evidence: PMID 21281499

94. Production of Hexadecanedioylcarnitine
   L-carnitine + Hexadecanedioyl Coenzyme A ⇌ CoA + Hexadecanedioic Acid Mono-L-Carnitine Ester  (cytosol)
   Genes: CPT1A or CPT1C or CPT1B
   Evidence: PMID 20173117

95. Transport of Hexadecanedioic Acid Mono-L-Carnitine Ester into Extra Cellular Space
   Hexadecanedioic Acid Mono-L-Carnitine Ester [cytosol] → Hexadecanedioic Acid Mono-L-Carnitine Ester [extracellular]
   Evidence: PMID 2064600 Closed in the default model.

96. Production of 3-Hydroxyhexadecanoylcarnitinec
   L-carnitine + 3-Hydroxyhexadecanoyl Coenzyme A ⇌ CoA + 3-Hydroxyhexadecanoylcarnitine  (cytosol)
   Genes: CPT1A or CPT1C or CPT1B
   Evidence: PMID 15794660

97. Transport of 3-Hydroxyhexadecanoyl Carnitine into Extra Cellular Space
   3-Hydroxyhexadecanoylcarnitine [cytosol] → 3-Hydroxyhexadecanoylcarnitine [extracellular]
   Evidence: PMID 19720082 Closed in the default model.

98. Production of 3-Hydroxyoctadecadienoylcarnitine
   L-carnitine + 3-Hydroxyoctadecadienoyl Coenzyme A ⇌ CoA + 3-Hydroxyoctadecadienoylcarnitine  (cytosol)
   Genes: CPT1A or CPT1C or CPT1B
   Evidence: PMID 15794660

99. Transport of 3-Hydroxyoctadecadienoyl Carnitine into Extra Cellular Space
   3-Hydroxyoctadecadienoylcarnitine [cytosol] → 3-Hydroxyoctadecadienoylcarnitine [extracellular] Closed in the default model.

100. Production of 3-Hydroxyoctadecanoylcarnitine
   L-carnitine + (S)-3-Hydroxyoctadecanoyl Coenzyme A ⇌ CoA + 3-Hydroxyoctadecanoyl Carnitine  (cytosol)
   Genes: CPT1A or CPT1C or CPT1B
   Evidence: PMID 7977144

101. Transport of 3-Hydroxyoctadecanoyl Carnitine into Extra Cellular Space
   3-Hydroxyoctadecanoyl Carnitine [cytosol] → 3-Hydroxyoctadecanoyl Carnitine [extracellular]
   Evidence: PMID 19720082 Closed in the default model.

102. Production of 3-Hydroxybytyryl Carnitinec
   L-carnitine + (R)-3-hydroxybutanoyl-CoA ⇌ CoA + 3-Hydroxy Butyryl Carnitine  (cytosol)
   Genes: CPT1A or CPT1C or CPT1B
   Evidence: PMID 17442642

103. Transport of 3-Hydroxy Butyryl Carnitine into Extra Cellular Space
   3-Hydroxy Butyryl Carnitine [cytosol] → 3-Hydroxy Butyryl Carnitine [extracellular]
   Evidence: PMID 20157782, 17347912, 11489939 Closed in the default model.

104. Production of Isovalerylcarnitine
   L-carnitine + isovaleryl-CoA ⇌ CoA + Isovaleryl Carnitine  (cytosol)
   Genes: CPT1A or CPT1C or CPT1B
   Evidence: PMID 20807522, 20591710

105. Transport of Isovaleryl Carnitine into the Extra Cellular Space
   Isovaleryl Carnitine [cytosol] → Isovaleryl Carnitine [extracellular]
   Evidence: PMID 19720082 Closed in the default model.

106. Production of Tiglylcarnitine
   L-carnitine + tiglyl-CoA ⇌ CoA + Tiglyl Carnitine  (cytosol)
   Genes: CPT1A or CPT1C or CPT1B
   Evidence: PMID 8930414, 14518824

107. Transport of Tiglyl Carnitine into the Extra Cellular Fluid
   Tiglyl Carnitine [cytosol] → Tiglyl Carnitine [extracellular]
   Evidence: PMID 20157782 Closed in the default model.

108. Production of Hexanoylcarnitine
   hexanoyl-CoA + L-carnitine ⇌ CoA + Hexanoyl Carnitine  (cytosol)
   Genes: CPT1A or CPT1C or CPT1B
   Evidence: PMID 8214594, 8496747, 8491807

109. Transport of Hexanoyl Carnitine into the Extra Cellular Fluid
   Hexanoyl Carnitine [cytosol] → Hexanoyl Carnitine [extracellular]
   Evidence: PMID 19720082 Closed in the default model.

110. Production of Adipoylcarnitine
   L-carnitine + Adipoyl Coenzyme A → CoA + Adipoyl Carnitine  (cytosol)
   Genes: CPT1A or CPT1C or CPT1B Closed in the default model.

111. Transport of Adipoyl Carnitine into the Extra Cellular Fluid
   Adipoyl Carnitine [cytosol] → Adipoyl Carnitine [extracellular]
   Evidence: PMID 19720082 Closed in the default model.

112. Production of Suberylcarnitine
   L-carnitine + Suberyl Coenzyme A → CoA + Suberyl Carnitine  (cytosol)
   Genes: CPT1A or CPT1C or CPT1B Closed in the default model.

113. Transport of Suberyl Carnitine into the Extra Cellular Space
   Suberyl Carnitine [cytosol] → Suberyl Carnitine [extracellular]
   Evidence: PMID 6959231 Closed in the default model.

114. Formation of Dodecanedioyl Carnitine
   L-carnitine + Dodecanedioyl Coenzyme A → CoA + Dodecanedioyl Carnitine  (cytosol)
   Genes: CPT1A or CPT1C or CPT1B
   Evidence: PMID 16146704 Closed in the default model.

115. Excretion of Dodecanedioyl Carnitine
   Dodecanedioyl Carnitine [cytosol] → Dodecanedioyl Carnitine [extracellular]
   Evidence: PMID 16146704 Closed in the default model.

116. Transport of Dodecanedioyl Carnitine into Cytosol
   Dodecanedioyl Carnitine [peroxisome] ⇌ Dodecanedioyl Carnitine [cytosol]
   Genes: SLC25A20
   Evidence: PMID 18264800

117. Malonylcoa->Malonylcarnitine
   L-carnitine + malonyl-CoA → CoA + Malonyl Carnitine  (cytosol)
   Genes: CPT1A or CPT1C or CPT1B
   Evidence: PMID 12651823, 18192268 Closed in the default model.

118. Transport of Malonyl Carnitine into Extra Cellular Space
   Malonyl Carnitine [cytosol] → Malonyl Carnitine [extracellular]
   Evidence: PMID 19720082 Closed in the default model.

119. Succ->C4Dcc
   L-carnitine + succinyl-CoA ⇌ CoA + Succinyl Carnitine  (cytosol)
   Genes: CPT1A or CPT1C or CPT1B
   Evidence: PMID 15060085

120. Transport of Succinyl Carnitine into Cytosol
   Succinyl Carnitine [peroxisome] ⇌ Succinyl Carnitine [cytosol]
   Genes: SLC25A20
   Evidence: PMID 18264800

121. Transport of Succinyl Carnitine into the Extra Cellular Space
   Succinyl Carnitine [cytosol] → Succinyl Carnitine [extracellular]
   Evidence: PMID 9266369 Closed in the default model.

122. Production of Glutaryl Carnitine
   H+ + L-carnitine + glutaryl-CoA ⇌ CoA + Glutaryl Carnitine  (cytosol)
   Genes: CPT1A or CPT1C or CPT1B
   Evidence: PMID 16602100

123. Transport of Glutaryl Carnitine into the Extra Cellular Fluid
   Glutaryl Carnitine [cytosol] → Glutaryl Carnitine [extracellular]
   Evidence: PMID 19720082 Closed in the default model.

124. (3-Hydroxyisovalerylcoa->3-Hydroxyisovalerylcarnitine)
   L-carnitine + 3-Hydroxyisovaleryl Coenzyme A ⇌ CoA + 3-Hydroxy-Isovaleryl Carnitine  (cytosol)
   Genes: CPT1A or CPT1C or CPT1B
   Evidence: PMID 8582058

125. Transport of 3-Hydroxy-Isovaleryl Carnitine into Extra Cellular Space
   3-Hydroxy-Isovaleryl Carnitine [cytosol] → 3-Hydroxy-Isovaleryl Carnitine [extracellular]
   Evidence: PMID 19720082 Closed in the default model.

126. Transport of 11-Octadecenoyl Carnitine into the Mitochondrial Matrix
   L-carnitine + 11-Octadecenoyl Coenzyme A ⇌ CoA + 11-Octadecenoyl Carnitine  (cytosol)
   Genes: CPT1A or CPT1C or CPT1B

127. Transport of 11-Octadecenoyl Carnitine into the Mitochondrial Matrix
   11-Octadecenoyl Carnitine [cytosol] ⇌ 11-Octadecenoyl Carnitine [mitochondria]
   Genes: SLC25A20

128. Fatty-Acid- Coenzyme A Ligase, EC 6.2.1.3
   ATP + CoA + Phytanate ⇌ AMP + phytanoyl-CoA + PPi  (cytosol)
   Genes: SLC27A2

129. Fatty-Acid- Coenzyme A Ligase (Butanoate), Mitochondrial, EC 6.2.1.2
   ATP + CoA + butyrate → AMP + butyryl-CoA + PPi  (mitochondria)
   Genes: ACSM1
   Evidence: PMID 11470804, 3297476

130. Beta Oxidation of Long Chain Fatty Acid (Odd Chain), EC 1.3.99.3
   7 CoA + 7 FAD + 7 H2O + heptadecanoyl-CoA + 7 NAD+ → 7 acetyl-CoA + 7 FADH2 + 7 H+ + 7 NADH + propanoyl-CoA  (mitochondria)
   Genes: ACADM
   Evidence: PMID 2565344 Closed in the default model.

131. Beta Oxidation of Fatty Acid, EC 4.2.1.74
   5 CoA + 3 FAD + 5 H2O + linoleoyl-CoA + 5 NAD+ → 5 acetyl-CoA + 3 FADH2 + 5 H+ + 5 NADH + octanoyl-CoA  (mitochondria)
   Genes: ACADM or ACADS Closed in the default model.

132. Beta Oxidation of Fatty Acid, EC 4.2.1.74
   (6Z,9Z)-octadecadienoyl-CoA + 5 CoA + 3 FAD + 5 H2O + 5 NAD+ → 5 acetyl-CoA + 3 FADH2 + 5 H+ + 5 NADH + octanoyl-CoA  (mitochondria)
   Genes: ACADM or ACADS Closed in the default model.

133. Beta Oxidation of Long Chain Fatty Acid, EC 4.2.1.74
   CoA + eicosanoyl-CoA + FAD + H2O + NAD+ → acetyl-CoA + FADH2 + H+ + NADH + stearoyl-CoA  (mitochondria)
   Genes: ACADM or ACADS Closed in the default model.

134. Beta Oxidation of Long Chain Fatty Acid, EC 1.3.99.3
   CoA + FAD + H2O + NAD+ + stearoyl-CoA → acetyl-CoA + FADH2 + H+ + NADH + palmitoyl-CoA  (mitochondria)
   Genes: ACADM or ACADS
   Evidence: PMID 2565344, 3035565 Closed in the default model.

135. Beta Oxidation of Long Chain Fatty Acid, EC 1.3.99.3
   7 CoA + 7 FAD + 7 H2O + 7 NAD+ + palmitoyl-CoA → 8 acetyl-CoA + 7 FADH2 + 7 H+ + 7 NADH  (mitochondria)
   Genes: ACADM or ACADS
   Evidence: PMID 2565344, 3035565 Closed in the default model.

136. Beta Oxidation of Long Chain Fatty Acid, EC 4.2.1.74
   4 CoA + 4 FAD + 4 H2O + 4 NAD+ + palmitoyl-CoA → 4 acetyl-CoA + 4 FADH2 + 4 H+ + 4 NADH + octanoyl-CoA  (mitochondria)
   Genes: ACADM or ACADS Closed in the default model.

137. Palmitoyl Coenzyme A:Oxygen 2-Oxidoreductase, EC 1.3.99.3
   palmitoyl-CoA + ubiquinone → (2E)-hexadecenoyl-CoA + ubiquinol  (mitochondria)
   Genes: ACADVL or ACOX3 or ACADL or ACADM or ACOX1
   Evidence: PMID 17603022, 1774065, 3597357, 6240978, 7876265 Closed in the default model.

138. Fatty Acid Beta Oxidation (C16->C14), Mitochondrial
   CoA + FAD + H2O + NAD+ + palmitoyl-CoA → acetyl-CoA + FADH2 + H+ + myristoyl-CoA + NADH  (mitochondria)
   Genes: ACADVL and HADHA and HADHB
   Evidence: PMID 20195903, 20490924, 17143551

139. Beta Oxidation of Long Chain Fatty Acid, EC 1.3.99.3
   6 CoA + 6 FAD + 6 H2O + myristoyl-CoA + 6 NAD+ → 7 acetyl-CoA + 6 FADH2 + 6 H+ + 6 NADH  (mitochondria)
   Genes: ACADM or ACADS
   Evidence: PMID 2565344 Closed in the default model.

140. Trans-Tetradec-2-Enoyl Coenzyme A Reductase, EC 1.3.1.38
   myristoyl-CoA + NADP+ ⇌ (2E)-tetradecenoyl-CoA + H+ + NADPH  (mitochondria)
   Genes: PECR or MECR
   Evidence: PMID 12654921

141. Acyl-CoA Oxidase, EC 1.3.3.6
   myristoyl-CoA + ubiquinone → (2E)-tetradecenoyl-CoA + ubiquinol  (mitochondria)
   Genes: ACOX3 or ACOX1
   Evidence: PMID 17603022, 1774065, 3597357, 6240978, 7876265 Closed in the default model.

142. Fatty Acid Beta Oxidation (C14->C12), Mitochondrial
   CoA + FAD + H2O + myristoyl-CoA + NAD+ → acetyl-CoA + FADH2 + H+ + lauroyl-CoA + NADH  (mitochondria)
   Genes: ACADVL and HADHA and HADHB
   Evidence: PMID 20195903, 20490924, 17143551

143. Trans-Dodec-2-Enoyl Coenzyme A Reductase, EC 1.3.1.38
   lauroyl-CoA + NADP+ → (2E)-dodecenoyl-CoA + H+ + NADPH  (mitochondria)
   Genes: PECR or MECR
   Evidence: PMID 12654921 Closed in the default model.

144. Acyl-CoA Oxidase, EC 1.3.3.6
   lauroyl-CoA + ubiquinone → (2E)-dodecenoyl-CoA + ubiquinol  (mitochondria)
   Genes: ACOX3 or ACOX1
   Evidence: PMID 17603022, 1774065, 3597357, 6240978, 7876265 Closed in the default model.

145. Fatty Acid Beta Oxidation (C12->C10), Mitochondrial
   CoA + FAD + H2O + lauroyl-CoA + NAD+ → acetyl-CoA + decanoyl-CoA + FADH2 + H+ + NADH  (mitochondria)
   Genes: ACADM and ECHS1 and HADH and ACAA2
   Evidence: PMID 20195903, 20490924, 17143551

146. Trans-Dec-2-Enoyl Coenzyme A Reductase, EC 1.3.1.38
   decanoyl-CoA + NADP+ → (2E)-decenoyl-CoA + H+ + NADPH  (mitochondria)
   Genes: PECR or MECR
   Evidence: PMID 12654921 Closed in the default model.

147. Fatty Acid Beta Oxidation (C10:1->C8), Mitochondrial
   (2E)-decenoyl-CoA + CoA + H2O + NAD+ → acetyl-CoA + H+ + NADH + octanoyl-CoA  (mitochondria)
   Genes: ECHS1 and HADH and ACAA2
   Evidence: PMID 20195903, 20490924, 17143551

148. Acyl-CoA Oxidase, EC 1.3.3.6
   decanoyl-CoA + ubiquinone → (2E)-decenoyl-CoA + ubiquinol  (mitochondria)
   Genes: ACOX3 or ACOX1
   Evidence: PMID 17603022, 1774065, 3597357, 6240978, 7876265 Closed in the default model.

149. Fatty Acid Beta Oxidation (C10->Ohc10), Mitochondrial
   decanoyl-CoA + FAD + H2O → (S)-hydroxydecanoyl-CoA + FADH2  (mitochondria)
   Genes: ACADM and ECHS1
   Evidence: PMID 1730577, 1912723, 7318031 Closed in the default model.

150. Transport of (S)-3-Hydroxydecanoyl Coenzyme A from Mitochondria into the Cytosol
   (S)-hydroxydecanoyl-CoA [mitochondria] ⇌ (S)-hydroxydecanoyl-CoA [cytosol]
   Genes: DBI
   Evidence: PMID 20511713, 11859412, 16908521, 8001684

151. Fatty Acid Beta Oxidation (C10->C8), Mitochondrial
   CoA + decanoyl-CoA + FAD + H2O + NAD+ → acetyl-CoA + FADH2 + H+ + NADH + octanoyl-CoA  (mitochondria)
   Genes: ACADM and ECHS1 and HADH and ACAA2
   Evidence: PMID 20195903, 20490924, 17143551

152. Fatty Acid Beta Oxidation (C12->Ohc12), Mitochondrial
   FAD + H2O + lauroyl-CoA → (S)-3-hydroxydodecanoyl-CoA + FADH2  (mitochondria)
   Genes: ACADM and ECHS1
   Evidence: PMID 1730577 Closed in the default model.

153. Transport of (S)-3-Hydroxydodecanoyl Coenzyme A from Mitochondria into the Cytosol
   (S)-3-hydroxydodecanoyl-CoA [mitochondria] ⇌ (S)-3-hydroxydodecanoyl-CoA [cytosol]
   Genes: DBI
   Evidence: PMID 20511713, 11859412, 16908521, 8001684

154. Fatty Acid Beta Oxidation (C14->C14Oh), Mitochondrial
   FAD + H2O + myristoyl-CoA → (S)-3-hydroxytetradecanoyl-CoA + FADH2  (mitochondria)
   Genes: ACADVL and HADHA
   Evidence: PMID 11427448

155. Transport of (S)-3-Hydroxytetradecanoyl Coenzyme A from Mitochondria into the Cytosol
   (S)-3-hydroxytetradecanoyl-CoA [mitochondria] ⇌ (S)-3-hydroxytetradecanoyl-CoA [cytosol]
   Genes: DBI
   Evidence: PMID 20511713, 11859412, 16908521, 8001684

156. Fatty Acid Beta Oxidation (C16->C16Oh), Mitochondrial
   FAD + H2O + palmitoyl-CoA → FADH2 + 3-Hydroxyhexadecanoyl Coenzyme A  (mitochondria)
   Genes: ACADVL and HADHA
   Evidence: PMID 9510849, 10657369

157. Transport of 3-Hydroxyhexadecanoylcoa from Mitochondria into the Cytosol
   3-Hydroxyhexadecanoyl Coenzyme A [mitochondria] ⇌ 3-Hydroxyhexadecanoyl Coenzyme A [cytosol]
   Genes: DBI
   Evidence: PMID 20511713, 11859412, 16908521, 8001684

158. Fatty Acid Beta Oxidation (C18->C18Oh), Mitochondrial
   FAD + H2O + stearoyl-CoA → FADH2 + (S)-3-Hydroxyoctadecanoyl Coenzyme A  (mitochondria)
   Genes: ACADVL and HADHA
   Evidence: PMID 11751554

159. Transport of (S)-3-Hydroxyoctadecanoyl Coenzyme A from Mitochondria into the Cytosol
   (S)-3-Hydroxyoctadecanoyl Coenzyme A [mitochondria] ⇌ (S)-3-Hydroxyoctadecanoyl Coenzyme A [cytosol]
   Genes: DBI
   Evidence: PMID 20511713, 11859412, 16908521, 8001684

Subsystem: Fatty acid oxidation